# Phenylalanine metabolism - Riemerella anatipestifer CH3
KEGG pathway rat00360
Organism: Riemerella anatipestifer CH3 (Prokaryotes > Bacteria > Bacteroidota > Riemerella)
Derived from the reference map by orthology, which does not show that the pathway is active here.
Class: Metabolism > Amino acid metabolism

## Reactions
- 2-Hydroxy-6-ketononatrienedioate => 2-Hydroxy-2,4-pentadienoate. 2-Hydroxy-6-ketononatrienedioate + H2O <=> 2-Hydroxy-2,4-pentadienoate + Fumarate (R06789, EC 3.7.1.14). Catalysed by 2-hydroxy-6-oxonona-2,4-dienedioate hydrolase: M949_1305.
- Phenylacetyl-CoA => 2-(1,2-Epoxy-1,2-dihydrophenyl)acetyl-CoA. Phenylacetyl-CoA + Oxygen + NADPH + H+ <=> 2-(1,2-Epoxy-1,2-dihydrophenyl)acetyl-CoA + H2O + NADP+ (R09838, EC 1.14.13.149). Catalysed by ring-1,2-phenylacetyl-CoA epoxidase subunit PaaE: M949_2002.
- 2-(1,2-Epoxy-1,2-dihydrophenyl)acetyl-CoA <=> 2-Oxepin-2(3H)-ylideneacetyl-CoA (R09837, EC 5.3.3.18). Catalysed by 2-(1,2-epoxy-1,2-dihydrophenyl)acetyl-CoA isomerase: M949_0789.
- 3-Oxo-5,6-dehydrosuberyl-CoA => 5-Carboxy-2-pentenoyl-CoA. 3-Oxo-5,6-dehydrosuberyl-CoA + CoA <=> 5-Carboxy-2-pentenoyl-CoA + Acetyl-CoA (R09839, EC 2.3.1.223). Catalysed by 2-(1,2-epoxy-1,2-dihydrophenyl)acetyl-CoA isomerase: M949_0789.
- (3S)-3-Hydroxyadipyl-CoA => 3-Oxoadipyl-CoA. (3S)-3-Hydroxyadipyl-CoA + NAD+ <=> 3-Oxoadipyl-CoA + NADH + H+ (R06941, EC 1.1.1.157). Catalysed by 3-hydroxybutyryl-CoA dehydrogenase: M949_0038.
- 2-Hydroxy-6-oxonona-2,4-diene-1,9-dioate => Succinate + 2-Hydroxy-2,4-pentadienoate. 2-Hydroxy-2,4-pentadienoate + Succinate <=> 2-Hydroxy-6-oxonona-2,4-diene-1,9-dioate + H2O (R02603, EC 3.7.1.14). Catalysed by 2-hydroxy-6-oxonona-2,4-dienedioate hydrolase: M949_1305.
- Phenylpyruvate <=> L-Phenylalanine. L-Phenylalanine + 2-Oxoglutarate <=> Phenylpyruvate + L-Glutamate (R00694, EC 2.6.1.1). Catalysed by aspartate aminotransferase: M949_0225, M949_1222, M949_1679.
- Phenylpyruvate => 2-Hydroxyphenylacetate. Phenylpyruvate + Oxygen <=> 2-Hydroxyphenylacetate + CO2 (R01372, EC 1.13.11.27). Catalysed by 4-hydroxyphenylpyruvate dioxygenase: M949_1700.
- L-Phenylalanine => 2-Phenylacetamide. L-Phenylalanine + Oxygen <=> 2-Phenylacetamide + CO2 (R00698, EC 1.11.1.21). Catalysed by catalase-peroxidase: M949_0945.
